Pathway: Biosynthesis of cofactors - Pseudoalteromonas lipolytica (part 2 of 2)
KEGG pathway pdj01240
Organism: Pseudoalteromonas lipolytica (Prokaryotes > Bacteria > other Gammaproteobacteria > Pseudoalteromonas)
Projected from a reference pathway through KEGG orthologs, so not all of it need apply to this organism.

[Coenzyme A biosynthesis, pantothenate => CoA (module M00120, complete in this genome)]
4) Pantetheine 4'-phosphate => Dephospho-CoA. ATP + Pantetheine 4'-phosphate <=> Diphosphate + Dephospho-CoA (R03035, EC 2.7.7.3). Catalysed by pantetheine-phosphate adenylyltransferase: D0907_03360.
5) Dephospho-CoA => CoA. ATP + Dephospho-CoA <=> ADP + CoA (R00130, EC 2.7.1.24). Catalysed by dephospho-CoA kinase: D0907_13750.

[Biotin biosynthesis, pimeloyl-ACP/CoA => biotin (module M00123, complete in this genome)]
1) Pimeloyl-[acyl-carrier protein] => 8-Amino-7-oxononanoate. Pimeloyl-[acyl-carrier protein] + L-Alanine <=> 8-Amino-7-oxononanoate + Acyl-carrier protein + CO2 (R10124, EC 2.3.1.47). Catalysed by 8-amino-7-oxononanoate synthase: D0907_08560.
2) New starting compound: Pimeloyl-CoA => 8-Amino-7-oxononanoate. Pimeloyl-CoA + L-Alanine <=> 8-Amino-7-oxononanoate + CoA + CO2 (R03210, EC 2.3.1.47). Catalysed by 8-amino-7-oxononanoate synthase: D0907_08560.
3) 8-Amino-7-oxononanoate => 7,8-Diaminononanoate. S-Adenosyl-L-methionine + 8-Amino-7-oxononanoate <=> S-Adenosyl-4-methylthio-2-oxobutanoate + 7,8-Diaminononanoate (R03231, EC 2.6.1.62). Catalysed by adenosylmethionine---8-amino-7-oxononanoate aminotransferase: D0907_08570.
4) 7,8-Diaminononanoate => Dethiobiotin. ATP + 7,8-Diaminononanoate + CO2 <=> ADP + Orthophosphate + Dethiobiotin (R03182, EC 6.3.3.3). Catalysed by dethiobiotin synthetase: bioD (D0907_08550).
5) Dethiobiotin => Biotin. Dethiobiotin + Sulfur donor + 2 S-Adenosyl-L-methionine + 2 e- + 2 H+ <=> Biotin + 2 L-Methionine + 2 5'-Deoxyadenosine (R01078, EC 2.8.1.6). Catalysed by biotin synthase: bioB (D0907_08565).

[Molybdenum cofactor biosynthesis, GTP => molybdenum cofactor (module M00880, complete in this genome)]
1) GTP => (8S)-3',8-Cyclo-7,8-dihydroguanosine 5'-triphosphate. GTP + S-Adenosyl-L-methionine + Reduced acceptor <=> (8S)-3',8-Cyclo-7,8-dihydroguanosine 5'-triphosphate + 5'-Deoxyadenosine + L-Methionine + Acceptor (R09394, EC 4.1.99.22). Catalysed by GTP 3',8-cyclase: moaA (D0907_14040).
2) (8S)-3',8-Cyclo-7,8-dihydroguanosine 5'-triphosphate => Precursor Z. (8S)-3',8-Cyclo-7,8-dihydroguanosine 5'-triphosphate + H2O <=> Precursor Z + Diphosphate (R11372, EC 4.6.1.17). Catalysed by cyclic pyranopterin monophosphate synthase: moaC (D0907_14025).
3) Precursor Z => Molybdopterin. Precursor Z + 2 Thiocarboxy-[sulfur-carrier protein] <=> Molybdopterin + 2 Sulfur-carrier protein (R09395, EC 2.8.1.12). Catalysed by molybdopterin synthase catalytic subunit: D0907_14015.
4) Molybdopterin => Adenylated molybdopterin. ATP + Molybdopterin <=> Diphosphate + Adenylated molybdopterin (R09726, EC 2.7.7.75). Catalysed by molybdopterin adenylyltransferase: moaB (D0907_14030); molybdopterin adenylyltransferase: D0907_13920.
5) Adenylated molybdopterin => Molybdoenzyme molybdenum cofactor. Adenylated molybdopterin + Molybdate <=> Molybdoenzyme molybdenum cofactor + AMP + H2O (R09735, EC 2.10.1.1). Catalysed by molybdopterin molybdotransferase: D0907_13990.

[Adenine ribonucleotide biosynthesis, IMP => ADP,ATP (module M00049, complete in this genome)]
1) IMP => N6-(1,2-Dicarboxyethyl)-AMP. GTP + IMP + L-Aspartate <=> GDP + Orthophosphate + N6-(1,2-Dicarboxyethyl)-AMP (R01135, EC 6.3.4.4). Catalysed by adenylosuccinate synthase: D0907_15260.
2) N6-(1,2-Dicarboxyethyl)-AMP => AMP. N6-(1,2-Dicarboxyethyl)-AMP <=> Fumarate + AMP (R01083, EC 4.3.2.2). Catalysed by adenylosuccinate lyase: D0907_07455.
3) AMP => ADP. ATP + AMP <=> 2 ADP (R00127, EC 2.7.4.3). Catalysed by adenylate kinase: D0907_10045.
4) ADP => ATP. ATP + NDP <=> ADP + Nucleoside triphosphate (R00331, EC 2.7.4.6). Catalysed by nucleoside-diphosphate kinase: D0907_19125.

[Lipoic acid biosynthesis, plants and bacteria, octanoyl-ACP => dihydrolipoyl-E2/H (module M00881, complete in this genome)]
1) Octanoyl-[acp] => [Lipoyl-carrier protein E2]-N6-octanoyl-L-lysine. Octanoyl-[acp] + Lipoyl-carrier protein E2 <=> [Lipoyl-carrier protein E2]-N6-octanoyl-L-lysine + Acyl-carrier protein (R12427, EC 2.3.1.181). Catalysed by lipoyl(octanoyl) transferase: lipB (D0907_10605).
2) [Lipoyl-carrier protein E2]-N6-octanoyl-L-lysine => Enzyme N6-(dihydrolipoyl)lysine. [Lipoyl-carrier protein E2]-N6-octanoyl-L-lysine + [Fe-S] cluster scaffold protein carrying a [4Fe-4S]2+ cluster + 2 S-Adenosyl-L-methionine + 2 Reduced [2Fe-2S] ferredoxin + 8 H+ <=> Enzyme N6-(dihydrolipoyl)lysine + [Fe-S] cluster scaffold protein + 2 Hydrogen sulfide + 4 Fe2+ + 2 L-Methionine + 2 5'-Deoxyadenosine + 2 Oxidized [2Fe-2S] ferredoxin (R12423, EC 2.8.1.8). Catalysed by lipoyl synthase: lipA (D0907_10610).
3) From the substrate of step 1: Octanoyl-[acp] => [Glycine cleavage system H]-N6-octanoyl-L-lysine. Octanoyl-[acp] + Glycine cleavage system H <=> [Glycine cleavage system H]-N6-octanoyl-L-lysine + Acyl-carrier protein (R12428, EC 2.3.1.181). Catalysed by lipoyl(octanoyl) transferase: lipB.
4) [Glycine cleavage system H]-N6-octanoyl-L-lysine => Dihydrolipoylprotein. [Glycine cleavage system H]-N6-octanoyl-L-lysine + [Fe-S] cluster scaffold protein carrying a [4Fe-4S]2+ cluster + 2 S-Adenosyl-L-methionine + 2 Reduced [2Fe-2S] ferredoxin + 8 H+ <=> Dihydrolipoylprotein + [Fe-S] cluster scaffold protein + 2 Hydrogen sulfide + 4 Fe2+ + 2 L-Methionine + 2 5'-Deoxyadenosine + 2 Oxidized [2Fe-2S] ferredoxin (R12424, EC 2.8.1.8). Catalysed by lipoyl synthase: lipA.

[Glutathione biosynthesis, glutamate => glutathione (module M00118, complete in this genome)]
1) L-Glutamate => gamma-L-Glutamyl-L-cysteine. ATP + L-Glutamate + L-Cysteine <=> ADP + Orthophosphate + gamma-L-Glutamyl-L-cysteine (R00894, EC 6.3.2.2). Catalysed by glutamate---cysteine ligase: D0907_10980.
2) gamma-L-Glutamyl-L-cysteine => Glutathione. ATP + gamma-L-Glutamyl-L-cysteine + Glycine <=> ADP + Orthophosphate + Glutathione (R00497, EC 6.3.2.3). Catalysed by glutathione synthase: D0907_13140.

[Pimeloyl-ACP biosynthesis, BioC-BioH pathway, malonyl-ACP => pimeloyl-ACP (module M00572, partly present)]
1) Malonyl-[acyl-carrier protein] => Malonyl-[acp] methyl ester. S-Adenosyl-L-methionine + Malonyl-[acyl-carrier protein] <=> S-Adenosyl-L-homocysteine + Malonyl-[acp] methyl ester (R09543, EC 2.1.1.197). Catalysed by malonyl-CoA O-methyltransferase: D0907_08555.
2) Malonyl-[acp] methyl ester => 3-Ketoglutaryl-[acp] methyl ester. Malonyl-[acp] methyl ester + Malonyl-[acyl-carrier protein] <=> 3-Ketoglutaryl-[acp] methyl ester + CO2 + Acyl-carrier protein (R10115, EC 2.3.1.179, 2.3.1.41). Catalysed by 3-oxoacyl-[acyl-carrier-protein] synthase I: D0907_10650, D0907_16590; 3-oxoacyl-[acyl-carrier-protein] synthase II: D0907_09205, D0907_16605.
3) 3-Ketoglutaryl-[acp] methyl ester => 3-Hydroxyglutaryl-[acp] methyl ester. 3-Ketoglutaryl-[acp] methyl ester + NADPH + H+ <=> 3-Hydroxyglutaryl-[acp] methyl ester + NADP+ (R10116, EC 1.1.1.100). Catalysed by 3-oxoacyl-[acyl-carrier protein] reductase: D0907_08030, fabG (D0907_09215), fabG (D0907_16600).
4) 3-Hydroxyglutaryl-[acp] methyl ester => Enoylglutaryl-[acp] methyl ester. 3-Hydroxyglutaryl-[acp] methyl ester <=> Enoylglutaryl-[acp] methyl ester + H2O (R10117, EC 4.2.1.59). Catalysed by 3-hydroxyacyl-[acyl-carrier-protein] dehydratase: fabZ (D0907_05635).
5) Enoylglutaryl-[acp] methyl ester => Glutaryl-[acp] methyl ester. Reaction R10118. No gene is listed for this step.
6) Glutaryl-[acp] methyl ester => 3-Ketopimeloyl-[acp] methyl ester. Glutaryl-[acp] methyl ester + Malonyl-[acyl-carrier protein] <=> 3-Ketopimeloyl-[acp] methyl ester + CO2 + Acyl-carrier protein (R10119, EC 2.3.1.179, 2.3.1.41). Catalysed by 3-oxoacyl-[acyl-carrier-protein] synthase I: D0907_10650, D0907_16590; 3-oxoacyl-[acyl-carrier-protein] synthase II: D0907_09205, D0907_16605.
7) 3-Ketopimeloyl-[acp] methyl ester => 3-Hydroxypimeloyl-[acp] methyl ester. 3-Ketopimeloyl-[acp] methyl ester + NADPH + H+ <=> 3-Hydroxypimeloyl-[acp] methyl ester + NADP+ (R10120, EC 1.1.1.100). Catalysed by 3-oxoacyl-[acyl-carrier protein] reductase: D0907_08030, fabG.
8) 3-Hydroxypimeloyl-[acp] methyl ester => Enoylpimeloyl-[acp] methyl ester. 3-Hydroxypimeloyl-[acp] methyl ester <=> Enoylpimeloyl-[acp] methyl ester + H2O (R10121, EC 4.2.1.59). Catalysed by 3-hydroxyacyl-[acyl-carrier-protein] dehydratase: fabZ.
9) Enoylpimeloyl-[acp] methyl ester => Pimeloyl-[acyl-carrier protein] methyl ester. Reaction R10122. No gene is listed for this step.
10) Pimeloyl-[acyl-carrier protein] methyl ester => Pimeloyl-[acyl-carrier protein]. Pimeloyl-[acyl-carrier protein] methyl ester + H2O <=> Pimeloyl-[acyl-carrier protein] + Methanol (R09725, EC 3.1.1.85). Catalysed by pimeloyl-[acyl-carrier protein] methyl ester esterase: bioH (D0907_15460).

[Thiamine biosynthesis, prokaryotes, AIR (+ DXP/glycine) => TMP/TPP (module M00895, partly present)]
1) Sulfur-carrier protein => Adenylyl-[sulfur-carrier protein]. Reaction R07459. No gene is listed for this step.
2) Adenylyl-[sulfur-carrier protein] => Thiocarboxy-[sulfur-carrier protein]. [Enzyme]-S-sulfanylcysteine + Adenylyl-[sulfur-carrier protein] + Reduced acceptor <=> AMP + Thiocarboxy-[sulfur-carrier protein] + [Enzyme]-cysteine + Acceptor (R07461, EC 2.8.1.4). Catalysed by tRNA uracil 4-sulfurtransferase: thiI (D0907_03370).
3) New starting compound: Glycine => Iminoglycine. Glycine + Oxygen <=> Iminoglycine + Hydrogen peroxide (R07463, EC 1.4.3.19). Catalysed by glycine oxidase: D0907_02200.
4) 1-Deoxy-D-xylulose 5-phosphate + Iminoglycine + Thiocarboxy-[sulfur-carrier protein] => 2-[(2R,5Z)-2-Carboxy-4-methylthiazol-5(2H)-ylidene]ethyl phosphate. 1-Deoxy-D-xylulose 5-phosphate + Iminoglycine + Thiocarboxy-[sulfur-carrier protein] <=> 2-[(2R,5Z)-2-Carboxy-4-methylthiazol-5(2H)-ylidene]ethyl phosphate + Sulfur-carrier protein + 2 H2O (R10247, EC 2.8.1.10). Catalysed by thiazole synthase: D0907_02210.
5) 2-[(2R,5Z)-2-Carboxy-4-methylthiazol-5(2H)-ylidene]ethyl phosphate => 2-(2-Carboxy-4-methylthiazol-5-yl)ethyl phosphate. Reaction R09977. No gene is listed for this step.
6) New starting compound: Aminoimidazole ribotide => 4-Amino-2-methyl-5-(phosphooxymethyl)pyrimidine. Aminoimidazole ribotide + S-Adenosyl-L-methionine <=> 4-Amino-2-methyl-5-(phosphooxymethyl)pyrimidine + 5'-Deoxyadenosine + L-Methionine + Formate + CO (R03472, EC 4.1.99.17). Catalysed by phosphomethylpyrimidine synthase: thiC (D0907_02195).
7) 4-Amino-2-methyl-5-(phosphooxymethyl)pyrimidine => 4-Amino-5-hydroxymethyl-2-methylpyrimidine diphosphate. ATP + 4-Amino-2-methyl-5-(phosphooxymethyl)pyrimidine <=> ADP + 4-Amino-5-hydroxymethyl-2-methylpyrimidine diphosphate (R04509, EC 2.7.4.7). Catalysed by hydroxymethylpyrimidine kinase / phosphomethylpyrimidine kinase / thiamine-phosphate diphosphorylase: D0907_02215.
8) 4-Amino-5-hydroxymethyl-2-methylpyrimidine diphosphate + 2-(2-Carboxy-4-methylthiazol-5-yl)ethyl phosphate => Thiamin monophosphate. 4-Amino-5-hydroxymethyl-2-methylpyrimidine diphosphate + 2-(2-Carboxy-4-methylthiazol-5-yl)ethyl phosphate <=> Thiamin monophosphate + Diphosphate + CO2 (R10712, EC 2.5.1.3). Catalysed by hydroxymethylpyrimidine kinase / phosphomethylpyrimidine kinase / thiamine-phosphate diphosphorylase: D0907_02215.
9) Thiamin monophosphate => Thiamin diphosphate. ATP + Thiamin monophosphate <=> ADP + Thiamin diphosphate (R00617, EC 2.7.4.16). Catalysed by thiamine-monophosphate kinase: thiL (D0907_12715).

[De novo pyrimidine biosynthesis, glutamine (+ PRPP) => UMP (module M00051, partly present)]
1) L-Glutamine => Carbamoyl phosphate. 2 ATP + L-Glutamine + HCO3- + H2O <=> 2 ADP + Orthophosphate + L-Glutamate + Carbamoyl phosphate (R00575, EC 6.3.5.5). Catalysed by carbamoyl-phosphate synthase large subunit: D0907_09885; carbamoyl-phosphate synthase small subunit: D0907_09890.
2) Carbamoyl phosphate => N-Carbamoyl-L-aspartate. Carbamoyl phosphate + L-Aspartate <=> Orthophosphate + N-Carbamoyl-L-aspartate (R01397, EC 2.1.3.2). Catalysed by aspartate carbamoyltransferase catalytic subunit: D0907_12480.
3) N-Carbamoyl-L-aspartate => (S)-Dihydroorotate. (S)-Dihydroorotate + H2O <=> N-Carbamoyl-L-aspartate (R01993, EC 3.5.2.3). Catalysed by dihydroorotase: D0907_10145.
4) (S)-Dihydroorotate => Orotate. (S)-Dihydroorotate + Quinone <=> Orotate + Hydroquinone (R01868, EC 1.3.5.2). Catalysed by dihydroorotate dehydrogenase: D0907_07580.
5) Orotate + 5-Phospho-alpha-D-ribose 1-diphosphate => Orotidine 5'-phosphate. Orotidine 5'-phosphate + Diphosphate <=> Orotate + 5-Phospho-alpha-D-ribose 1-diphosphate (R01870, EC 2.4.2.10). Catalysed by orotate phosphoribosyltransferase: D0907_13855.
6) Orotidine 5'-phosphate => UMP. Orotidine 5'-phosphate <=> UMP + CO2 (R00965, EC 4.1.1.23). Catalysed by orotidine-5'-phosphate decarboxylase: D0907_07795.

[Pantothenate biosynthesis, valine/L-aspartate => pantothenate (module M00119, partly present)]
1) L-Valine <=> 3-Methyl-2-oxobutanoic acid. L-Valine + 2-Oxoglutarate <=> 3-Methyl-2-oxobutanoic acid + L-Glutamate (R01214, EC 2.6.1.42). Catalysed by branched-chain amino acid aminotransferase: D0907_09505.
2) 3-Methyl-2-oxobutanoic acid => 2-Dehydropantoate. 5,10-Methylenetetrahydrofolate + 3-Methyl-2-oxobutanoic acid + H2O <=> Tetrahydrofolate + 2-Dehydropantoate (R01226, EC 2.1.2.11). Catalysed by 3-methyl-2-oxobutanoate hydroxymethyltransferase: panB (D0907_03705).
3) 2-Dehydropantoate => (R)-Pantoate. (R)-Pantoate + NADP+ <=> 2-Dehydropantoate + NADPH + H+ (R02472, EC 1.1.1.169). Catalysed by 2-dehydropantoate 2-reductase: D0907_03375.
4) New starting compound: L-Aspartate => beta-Alanine. Reaction R00489. No gene is listed for this step.
5) (R)-Pantoate + beta-Alanine => Pantothenate. ATP + (R)-Pantoate + beta-Alanine <=> AMP + Diphosphate + Pantothenate (R02473, EC 6.3.2.1). Catalysed by pantoate--beta-alanine ligase: D0907_03700.

[C1-unit interconversion, prokaryotes (module M00140, partly present)]
1) Tetrahydrofolate => 5,10-Methylenetetrahydrofolate. 5,10-Methylenetetrahydrofolate + Glycine + H2O <=> Tetrahydrofolate + L-Serine (R00945, EC 2.1.2.1). Catalysed by glycine hydroxymethyltransferase: D0907_12750.
2) 5,10-Methylenetetrahydrofolate <=> 5,10-Methenyltetrahydrofolate. 5,10-Methylenetetrahydrofolate + NADP+ <=> 5,10-Methenyltetrahydrofolate + NADPH (R01220, EC 1.5.1.5). Catalysed by methylenetetrahydrofolate dehydrogenase (NADP+) / methenyltetrahydrofolate cyclohydrolase: folD (D0907_05405).
3) 5,10-Methenyltetrahydrofolate <=> 10-Formyltetrahydrofolate. 5,10-Methenyltetrahydrofolate + H2O <=> 10-Formyltetrahydrofolate + H+ (R01655, EC 3.5.4.9). Catalysed by methylenetetrahydrofolate dehydrogenase (NADP+) / methenyltetrahydrofolate cyclohydrolase: folD.
4) 10-Formyltetrahydrofolate => Tetrahydrofolate. Reaction R00943. No gene is listed for this step.

[Further reactions]
  1,4-Dihydroxy-2-naphthoyl-CoA => 1,4-Dihydroxy-2-naphthoate. 1,4-Dihydroxy-2-naphthoyl-CoA + H2O <=> 1,4-Dihydroxy-2-naphthoate + CoA (R07262, EC 3.1.2.28). Catalysed by 1,4-dihydroxy-2-naphthoyl-CoA hydrolase: D0907_15590.
  Hydrogenobyrinate a,c diamide => Cob(II)yrinate a,c diamide. Hydrogenobyrinate a,c diamide + Cobalt ion + ATP + H2O <=> Cob(II)yrinate a,c diamide + Orthophosphate + ADP + H+ (R05227, EC 6.6.1.2). Catalysed by cobaltochelatase CobS: D0907_20705.
  Demethylmenaquinol => Menaquinol. Demethylmenaquinol + S-Adenosyl-L-methionine <=> Menaquinol + S-Adenosyl-L-homocysteine (R09736, EC 2.1.1.163). Catalysed by demethylmenaquinone methyltransferase / 2-methoxy-6-polyprenyl-1,4-benzoquinol methylase: ubiE.
  Coproporphyrin III => Fe-coproporphyrin III. Fe-coproporphyrin III + 2 H+ <=> Coproporphyrin III + Fe2+ (R11329, EC 4.99.1.9). Catalysed by protoporphyrin/coproporphyrin ferrochelatase: D0907_18815.
  3-Hydroxy-L-kynurenine => 3-Hydroxyanthranilate. 3-Hydroxy-L-kynurenine + H2O <=> 3-Hydroxyanthranilate + L-Alanine (R02668, EC 3.7.1.3). Catalysed by kynureninase: D0907_00515.
  D-Glucose 1-phosphate => UDP-glucose. UTP + D-Glucose 1-phosphate <=> Diphosphate + UDP-glucose (R00289, EC 2.7.7.9). Catalysed by UTP--glucose-1-phosphate uridylyltransferase: galU (D0907_04485), galU (D0907_14720).
  UDP-glucose => UDP-glucuronate. UDP-glucose + H2O + 2 NAD+ <=> UDP-glucuronate + 2 NADH + 2 H+ (R00286, EC 1.1.1.22). Catalysed by UDPglucose 6-dehydrogenase: D0907_14840.
  L-Gulonate => L-Gulono-1,4-lactone. L-Gulono-1,4-lactone + H2O <=> L-Gulonate (R02933, EC 3.1.1.17). Catalysed by gluconolactonase: D0907_18930.
  Thiamin monophosphate => Thiamine. Thiamin monophosphate + H2O <=> Thiamine + Orthophosphate (R02135, EC 3.1.3.1). Catalysed by alkaline phosphatase: D0907_01985, D0907_01990, D0907_17070.
  8-Amino-7-(carboxyamino)nonanoate => Dethiobiotin. 8-Amino-7-(carboxyamino)nonanoate + ATP <=> Dethiobiotin + ADP + Orthophosphate (R12934, EC 6.3.3.3). Catalysed by dethiobiotin synthetase: bioD.
  Chorismate => 4-Amino-4-deoxychorismate. Chorismate + L-Glutamine <=> 4-Amino-4-deoxychorismate + L-Glutamate (R01716, EC 2.6.1.85). Catalysed by para-aminobenzoate synthetase component II: D0907_15395; para-aminobenzoate synthetase component I: pabB (D0907_10220).
  4-Amino-4-deoxychorismate => 4-Aminobenzoate. 4-Amino-4-deoxychorismate <=> 4-Aminobenzoate + Pyruvate (R05553, EC 4.1.3.38). Catalysed by 4-amino-4-deoxychorismate lyase: pabC (D0907_09200).
  Phylloquinone => Phylloquinol. Phylloquinone + NADH + H+ <=> Phylloquinol + NAD+ (R03816, EC 1.6.5.2). Catalysed by NAD(P)H dehydrogenase (quinone): D0907_05900.
  Heme => Heme O. Heme + H2O + trans,trans-Farnesyl diphosphate <=> Heme O + Diphosphate (R07411, EC 2.5.1.141). Catalysed by heme o synthase: D0907_12330, D0907_15540.
  Heme O => Heme A. Heme O + H2O + 2 Acceptor <=> Heme A + 2 Reduced acceptor (R07412, EC 1.17.99.9). Catalysed by heme a synthase: D0907_15545.
  GTP => 7,8-Dihydroneopterin 3'-triphosphate. GTP + H2O <=> 7,8-Dihydroneopterin 3'-triphosphate + Formate (R00424, EC 3.5.4.16). Catalysed by GTP cyclohydrolase IA: folE; GTP cyclohydrolase IB: D0907_04335, D0907_18525.
  4-Methyl-5-(2-phosphooxyethyl)thiazole + 4-Amino-5-hydroxymethyl-2-methylpyrimidine diphosphate => Thiamin monophosphate. 4-Amino-5-hydroxymethyl-2-methylpyrimidine diphosphate + 4-Methyl-5-(2-phosphooxyethyl)thiazole <=> Diphosphate + Thiamin monophosphate (R03223, EC 2.5.1.3). Catalysed by hydroxymethylpyrimidine kinase / phosphomethylpyrimidine kinase / thiamine-phosphate diphosphorylase: D0907_02215.
  Menaquinone => Menaquinol. Menaquinone + H+ + NADH <=> Menaquinol + NAD+ (R02964, EC 1.6.5.2). Catalysed by NAD(P)H dehydrogenase (quinone): D0907_05900.
  NAD+ => NADP+. ATP + NAD+ <=> ADP + NADP+ (R00104, EC 2.7.1.23). Catalysed by NAD+ kinase: D0907_09935.
  Dihydrofolate <=> Folate. Dihydrofolate + NAD+ <=> Folate + NADH + H+ (R02235, EC 1.5.1.3). Catalysed by dihydrofolate reductase: D0907_13630.
  Folate => Tetrahydrofolate. Tetrahydrofolate + 2 NAD+ <=> Folate + 2 NADH + 2 H+ (R00937, EC 1.5.1.3). Catalysed by dihydrofolate reductase: D0907_13630.
  Tetrahydrofolate <=> THF-L-glutamate. ATP + Tetrahydrofolate + L-Glutamate <=> ADP + Orthophosphate + THF-L-glutamate (R00942, EC 6.3.2.17). Catalysed by dihydrofolate synthase / folylpolyglutamate synthase: D0907_05350.
  Folate => Tetrahydrofolate. Tetrahydrofolate + 2 NADP+ <=> Folate + 2 NADPH + 2 H+ (R00940, EC 1.5.1.3). Catalysed by dihydrofolate reductase: D0907_13630.
  Dihydrofolate <=> Folate. Dihydrofolate + NADP+ <=> Folate + NADPH + H+ (R02236, EC 1.5.1.3). Catalysed by dihydrofolate reductase: D0907_13630.
  4-Amino-5-hydroxymethyl-2-methylpyrimidine => 4-Amino-2-methyl-5-(phosphooxymethyl)pyrimidine. ATP + 4-Amino-5-hydroxymethyl-2-methylpyrimidine <=> ADP + 4-Amino-2-methyl-5-(phosphooxymethyl)pyrimidine (R03471, EC 2.7.1.49). Catalysed by hydroxymethylpyrimidine kinase / phosphomethylpyrimidine kinase / thiamine-phosphate diphosphorylase: D0907_02215.
  Enzyme N6-(dihydrolipoyl)lysine <=> Enzyme N6-(lipoyl)lysine. Enzyme N6-(dihydrolipoyl)lysine + NAD+ <=> Enzyme N6-(lipoyl)lysine + NADH + H+ (R07618, EC 1.8.1.4). Catalysed by dihydrolipoyl dehydrogenase: lpdA (D0907_13690).
  L-Methionine => S-Adenosyl-L-methionine. Orthophosphate + Diphosphate + S-Adenosyl-L-methionine <=> ATP + L-Methionine + H2O (R00177, EC 2.5.1.6). Catalysed by S-adenosylmethionine synthetase: D0907_03480.
  Cob(I)alamin => Cobamide coenzyme. ATP + Cob(I)alamin <=> Triphosphate + Cobamide coenzyme (R01492, EC 2.5.1.17). Catalysed by cob(I)alamin adenosyltransferase: cobO.
  3-(4-Hydroxyphenyl)pyruvate => Homogentisate. 3-(4-Hydroxyphenyl)pyruvate + Oxygen <=> Homogentisate + CO2 (R02521, EC 1.13.11.27). Catalysed by 4-hydroxyphenylpyruvate dioxygenase: hppD (D0907_11240).
  L-Cysteine => [Enzyme]-S-sulfanylcysteine. [Enzyme]-cysteine + L-Cysteine <=> [Enzyme]-S-sulfanylcysteine + L-Alanine (R07460, EC 2.8.1.7). Catalysed by cysteine desulfurase: D0907_05930, D0907_14965.
  7,8-Dihydrobiopterin => Tetrahydrobiopterin. Tetrahydrobiopterin + NADP+ <=> 7,8-Dihydrobiopterin + NADPH + H+ (R11765, EC 1.5.1.3). Catalysed by dihydrofolate reductase: D0907_13630.
  THF-polyglutamate <=> THF-polyglutamate. ATP + THF-polyglutamate(n) + L-Glutamate <=> ADP + Orthophosphate + THF-polyglutamate(n+1) (R04241, EC 6.3.2.17). Catalysed by dihydrofolate synthase / folylpolyglutamate synthase: D0907_05350.

[Other genes on the map]
  D0907_13970: hypothetical protein [K24843]

[Modules complete in this genome]
  Riboflavin biosynthesis, plants and bacteria, GTP => riboflavin/FMN/FAD (M00125)
  Tetrahydrofolate biosynthesis, GTP => THF (M00126)
  Adenine ribonucleotide biosynthesis, IMP => ADP,ATP (M00049)
  Pyrimidine ribonucleotide biosynthesis, UMP => UDP/UTP,CDP/CTP (M00052)
  NAD biosynthesis, aspartate => quinolinate => NAD (M00115)
  Ubiquinone biosynthesis, prokaryotes, chorismate (+ polyprenyl-PP) => ubiquinol (M00117)
  Glutathione biosynthesis, glutamate => glutathione (M00118)
  Coenzyme A biosynthesis, pantothenate => CoA (M00120)
  Heme biosynthesis, plants and bacteria, glutamate => heme (M00121)
  Cobalamin biosynthesis, cobyrinate a,c-diamide => cobalamin (M00122)
  Biotin biosynthesis, pimeloyl-ACP/CoA => biotin (M00123)
  Pyridoxal phosphate biosynthesis, erythrose-4P => pyridoxal-P (M00124)
  Siroheme biosynthesis, glutamyl-tRNA => siroheme (M00846)
  Lipoic acid biosynthesis, plants and bacteria, octanoyl-ACP => dihydrolipoyl-E2/H (M00881)
  Molybdenum cofactor biosynthesis, GTP => molybdenum cofactor (M00880)
  Ubiquinone biosynthesis, O2-independent, prokaryotes, chorismate (+ polyprenyl-PP) => ubiquinol (M00989)
